Pyruvate metabolism - Lactobacillus johnsonii N6.2
KEGG pathway ljn00620
Organism: Lactobacillus johnsonii N6.2 (Prokaryotes > Bacteria > Bacilli > Lactobacillus)
The steps and any description are KEGG's general ones. This genome's genes are matched to them by orthology.
Class: Metabolism > Carbohydrate metabolism

Phosphate acetyltransferase-acetate kinase pathway, acetyl-CoA => acetate (module M00579, complete in this genome):
1. Acetyl-CoA <=> Acetyl phosphate. Acetyl-CoA + Orthophosphate <=> CoA + Acetyl phosphate (R00230, EC 2.3.1.8). Catalysed by phosphate acetyltransferase: T285_06345.
2. Acetyl phosphate <=> Acetate. ATP + Acetate <=> ADP + Acetyl phosphate (R00315, EC 2.7.2.1). Catalysed by acetate kinase: T285_02405, T285_06205.

Further reactions:
* Phosphoenolpyruvate => Oxaloacetate. Orthophosphate + Oxaloacetate <=> H2O + Phosphoenolpyruvate + CO2 (R00345, EC 4.1.1.31). Catalysed by phosphoenolpyruvate carboxylase: T285_04470.
* Phosphoenolpyruvate => Pyruvate. ATP + Pyruvate <=> ADP + Phosphoenolpyruvate (R00200, EC 2.7.1.40). Catalysed by pyruvate kinase: T285_05375.
* Pyruvate => Acetyl phosphate. Pyruvate + Orthophosphate + Oxygen <=> Acetyl phosphate + Hydrogen peroxide + CO2 (R00207, EC 1.2.3.3). Catalysed by pyruvate oxidase: T285_09130.
* Acetyl phosphate => Acetate. Acetyl phosphate + H2O <=> Acetate + Orthophosphate (R00317, EC 3.6.1.7). Catalysed by acylphosphatase: T285_06890.
* Acetyl-CoA => Acetoacetyl-CoA. 2 Acetyl-CoA <=> CoA + Acetoacetyl-CoA (R00238, EC 2.3.1.9). Catalysed by acetyl-CoA C-acetyltransferase: T285_06785.
* (R)-Lactate <=> Pyruvate. (R)-Lactate + NAD+ <=> Pyruvate + NADH + H+ (R00704, EC 1.1.1.28). Catalysed by D-lactate dehydrogenase: T285_00265.
* Oxaloacetate <=> Phosphoenolpyruvate. ATP + Oxaloacetate <=> ADP + Phosphoenolpyruvate + CO2 (R00341, EC 4.1.1.49). Catalysed by phosphoenolpyruvate carboxykinase (ATP): T285_00840.
* Phosphoenolpyruvate => Pyruvate. Nucleoside triphosphate + Pyruvate <=> NDP + Phosphoenolpyruvate (R02320, EC 2.7.1.40). Catalysed by pyruvate kinase: T285_05375.
* (S)-Malate <=> Fumarate. (S)-Malate <=> Fumarate + H2O (R01082, EC 4.2.1.2). Catalysed by fumarate hydratase, class II: T285_04095.
* (S)-Lactate <=> Pyruvate. (S)-Lactate + NAD+ <=> Pyruvate + NADH + H+ (R00703, EC 1.1.1.27). Catalysed by L-lactate dehydrogenase: ldh (T285_01450), ldh (T285_04105), T285_07430.
* Acetaldehyde <=> Acetyl-CoA. Acetaldehyde + CoA + NAD+ <=> Acetyl-CoA + NADH + H+ (R00228, EC 1.2.1.10). Catalysed by acetaldehyde dehydrogenase / alcohol dehydrogenase: T285_07615.
* Ethanol <=> Acetaldehyde. Ethanol + NAD+ <=> Acetaldehyde + NADH + H+ (R00754, EC 1.1.1.1). Catalysed by acetaldehyde dehydrogenase / alcohol dehydrogenase: T285_07615.

Modules complete in this genome:
* Phosphate acetyltransferase-acetate kinase pathway, acetyl-CoA => acetate (M00579)
